A KEGG organism pathway
Organism: Sinorhizobium sp. RAC02 (Prokaryotes > Bacteria > Alphaproteobacteria > Sinorhizobium)
The steps and any description are KEGG's general ones. This genome's genes are matched to them by orthology.

[Interactions and regulation (reference wiring, genes placed by orthology)]
* BSY16_1110 [prtC] group (BSY16_1110 [prtC], BSY16_1453 [prtC], BSY16_1650 [prtC], BSY16_1654 [prtC], BSY16_1655 [prtC], BSY16_1799 [prtC], BSY16_1802 [prtC], BSY16_3855 [prtC], BSY16_2038 [prtC], BSY16_2152 [prtC], BSY16_2274 [prtC], BSY16_2314 [prtC], BSY16_1995 [prtC], BSY16_501 [prtC], BSY16_1525 [prtC], BSY16_5062 [prtC], BSY16_3473 [prtC], BSY16_1151 [prtC]) inhibits LL-37.
* BSY16_4010 [acrA]/BSY16_663 [acrA] binds BSY16_664 [acrB]/BSY16_4011 [acrB].
* The complex of BSY16_4010 [acrA]/BSY16_663 [acrA] + BSY16_664 [acrB]/BSY16_4011 [acrB] binds bepC.
* lpxA activates KDO2-lipid A.

[Genes]
* BSY16_472: hypothetical protein [K03760; EC 2.7.8.43]
* BSY16_1110: matrixin family protein [K01406; EC 3.4.24.40]
* BSY16_1453: hemolysin-type calcium-binding repeat family protein [K01406; EC 3.4.24.40]
* BSY16_1650: hypothetical protein [K01406; EC 3.4.24.40]
* BSY16_1654: hemolysin-type calcium-binding repeat family protein [K01406; EC 3.4.24.40]
* BSY16_1655: hemolysin-type calcium-binding repeat family protein [K01406; EC 3.4.24.40]
* BSY16_1799: hemolysin-type calcium-binding repeat family protein [K01406; EC 3.4.24.40]
* BSY16_1802: hypothetical protein [K01406; EC 3.4.24.40]
* BSY16_3855: hemolysin-type calcium-binding repeat family protein [K01406; EC 3.4.24.40]
* BSY16_2038: hemolysin-type calcium-binding repeat family protein [K01406; EC 3.4.24.40]
* BSY16_2152: hemolysin-type calcium-binding repeat family protein [K01406; EC 3.4.24.40]
* BSY16_2274: hemolysin-type calcium-binding repeat family protein [K01406; EC 3.4.24.40]
* BSY16_2314: hemolysin-type calcium-binding repeat family protein [K01406; EC 3.4.24.40]
* BSY16_1995: hemolysin-type calcium-binding repeat family protein [K01406; EC 3.4.24.40]
* BSY16_501: hypothetical protein [K01406; EC 3.4.24.40]
* BSY16_1525: hemolysin-type calcium-binding repeat family protein [K01406; EC 3.4.24.40]
* BSY16_5062: hemolysin-type calcium-binding repeat family protein [K01406; EC 3.4.24.40]
* BSY16_3473: hemolysin-type calcium-binding repeat family protein [K01406; EC 3.4.24.40]
* BSY16_1151: hemolysin-type calcium-binding repeat family protein [K01406; EC 3.4.24.40]
* BSY16_1478: N-acetylmuramoyl-L-alanine amidase family protein [K01448; EC 3.5.1.28]
* BSY16_4024: peptidase Do family protein [K04771; EC 3.4.21.107]
* BSY16_1849: peptidase Do family protein [K04771; EC 3.4.21.107]
* BSY16_706: peptidase Do family protein [K04771; EC 3.4.21.107]
* BSY16_4010: efflux transporter, RND family, MFP subunit [K03585]
* BSY16_663: efflux transporter, RND family, MFP subunit [K03585]
* BSY16_664: RND transporter, hydrophobe/amphiphile efflux-1 family protein [K18138]
* BSY16_4011: RND transporter, hydrophobe/amphiphile efflux-1 family protein [K18138]
* bepC (BSY16_1002): outer membrane efflux protein BepC [K12340]
* lpxA (BSY16_1201): acyl-[acyl-carrier-protein]-UDP-N-acetylglucosamine O-acyltransferase [K00677; EC 2.3.1.129]
* BSY16_4060: hypothetical protein [K14205; EC 2.3.2.3]

The pathway described above: Cationic antimicrobial peptide (CAMP) resistance - Sinorhizobium sp. RAC02
KEGG pathway six01503
Class: Human Diseases > Drug resistance: antimicrobial
